Pentose phosphate pathway in Plasmodium falciparum 3D7
Subsystem of Plasmodium falciparum 3D7_GCF_000002765.6.faa (wupeng1998/PEAR), a genome-scale metabolic model of Plasmodium falciparum 3D7. It holds 11 reactions and 6 genes.
The model file names no subsystems; reactions are grouped by the subsystem or pathway that their identifiers have in BiGG, VMH, KEGG or MetaCyc, so a group may be only a fragment of its pathway.

- D-Glucose 6-phosphate + Nicotinamide adenine dinucleotide => 6-phospho-D-glucono-1,5-lactone + H+ + Nicotinamide adenine dinucleotide - reduced in the cytosol. G6PDH1 (EC 1.1.1.363, 1.1.1.388), no gene assigned.
- D-Glucose 6-phosphate + Nicotinamide adenine dinucleotide phosphate <=> 6-phospho-D-glucono-1,5-lactone + H+ + Nicotinamide adenine dinucleotide phosphate - reduced in the cytosol. Glucose 6-phosphate dehydrogenase (EC 1.1.1.363, 1.1.1.49), encoded by XP_001348685.1.
- 6-phospho-D-glucono-1,5-lactone + H2O => 6-Phospho-D-gluconate + H+ in the cytosol. 6-phosphogluconolactonase (EC 3.1.1.31), encoded by XP_001348685.1.
- 6-Phospho-D-gluconate + Nicotinamide adenine dinucleotide phosphate => CO2 + Nicotinamide adenine dinucleotide phosphate - reduced + D-Ribulose 5-phosphate in the cytosol. Phosphogluconate dehydrogenase (EC 1.1.1.351, 1.1.1.44), encoded by XP_001348694.1.
- D-Ribulose 5-phosphate <=> D-Xylulose 5-phosphate in the cytosol. Ribulose 5-phosphate 3-epimerase (EC 5.1.3.1), encoded by XP_001350598.1.
- Alpha-D-Ribose 5-phosphate + D-Xylulose 5-phosphate <=> Glyceraldehyde 3-phosphate + Sedoheptulose 7-phosphate in the cytosol. Transketolase (EC 2.2.1.1), encoded by XP_966097.1.
- Glyceraldehyde 3-phosphate + Sedoheptulose 7-phosphate <=> D-Erythrose 4-phosphate + D-Fructose 6-phosphate in the cytosol. Transaldolase (EC 2.2.1.2), no gene assigned.
- D-Erythrose 4-phosphate + D-Xylulose 5-phosphate <=> D-Fructose 6-phosphate + Glyceraldehyde 3-phosphate in the cytosol. Transketolase (EC 2.2.1.1), encoded by XP_966097.1.
- Alpha-D-Ribose 5-phosphate <=> D-Ribulose 5-phosphate in the cytosol. Ribose-5-phosphate isomerase (EC 5.3.1.6), encoded by XP_001351703.1.
- D-Glucose 6-phosphate <=> Beta D glucose 6 phosphate in the cytosol. Glucose 6 phosphate isomerase (EC 5.1.3.15, 5.3.1.9), encoded by XP_001348515.1.
- Beta D glucose 6 phosphate + Nicotinamide adenine dinucleotide phosphate => 6-phospho-D-glucono-1,5-lactone + H+ + Nicotinamide adenine dinucleotide phosphate - reduced in the cytosol. Beta-D-Glucose-6-phosphate NADP+ 1-oxoreductase (EC 1.1.1.363, 1.1.1.49), no gene assigned.